PHAs Metabolism in Mycobacterium diernhoferi Bard
Subsystem of EMBL GEMs Mycobacterium diernhoferi Bard, a genome-scale metabolic model of Mycobacterium diernhoferi Bard. It holds 4 reactions and 1 gene.
The model file names no subsystems; reactions are grouped by the subsystem or pathway that their identifiers have in BiGG, VMH, KEGG or MetaCyc, so a group may be only a fragment of its pathway.

reaction | equation | compartment | EC | gene rule | PMID
3HAACOAT100: 3 Hydroxyacyl ACPCoA Transacylase | (R)-3-Hydroxydecanoyl-[acyl-carrier protein] + CoA <=> Acyl carrier protein + (R)-Hydroxydecanoyl-CoA | cytosol | - | - | -
3HAACOAT60: 3 Hydroxyacyl ACPCoA Transacylase | (R)-3-Hydroxyhexanoyl-[acyl-carrier protein] + CoA <=> Acyl carrier protein + (R)-Hydroxyhexanoyl-CoA | cytosol | - | - | -
RHACOAR60: 3R  3 Hydroxyacyl CoANADP oxidoreductase | 3-Oxohexanoyl-CoA + H+ + NADPH <=> NADP+ + (R)-Hydroxyhexanoyl-CoA | cytosol | 1.1.1.36 | WP_073858524.1 | -
RHACOAR100: 3R  3 Hydroxyacyl CoANADP oxidoreductase | 3-Oxodecanoyl-CoA + H+ + NADPH <=> NADP+ + (R)-Hydroxydecanoyl-CoA | cytosol | 1.1.1.36 | WP_073858524.1 | -